Pyrimidine catabolism in Roseobacter litoralis
Subsystem of Roseobacter-litoralis-strain-B14 (27410/27410-2020-group-project-group11_-roseobacter), a genome-scale metabolic model of Roseobacter litoralis. It holds 3 reactions and 3 genes.
The model file names no subsystems; reactions are grouped by the subsystem or pathway that their identifiers have in BiGG, VMH, KEGG or MetaCyc, so a group may be only a fragment of its pathway.

1. Dihydropyrimidinase (5,6-dihydrouracil) (DHPM1), EC 3.5.2.2
   5,6-dihydrouracil + H2O -> H+ + N-Carbamoyl-beta-alanine  (cytosol)
   Genes: WP_187429165.1

2. B-ureidopropionase (UPPN), EC 3.5.1.6
   2 H+ + H2O + N-Carbamoyl-beta-alanine -> Beta-Alanine + CO2 + Ammonium  (cytosol)
   Genes: WP_187428988.1

3. Dihydrouracil dehydrogenase (NADP) (DURAD), EC 1.3.1.2
   5,6-dihydrouracil + NADP+ <-> H+ + NADPH + Uracil  (cytosol)
   Genes: WP_187428986.1

Genes: WP_187429165.1, WP_187428986.1, WP_187428988.1